Cardiolipin Biosynthesis CL(i-14:0/21:0/i-24:0/25:0) (PW345337)

Organism: Mus musculus
Category: Metabolic
Propagated by homology from PW254939

Summary:
Cardiolipin (CL) is an important component of the inner mitochondrial membrane where it constitutes about 20% of the total lipid composition. It is essential for the optimal function of numerous enzymes that are involved in mitochondrial energy metabolism (Wikipedia). Cardiolipin biosynthesis occurs mainly in the mitochondria, but there also exists an alternative synthesis route for CDP-diacylglycerol that takes place in the endoplasmic reticulum. This second route may supplement this pathway. All membrane-localized enzymes are coloured dark green in the image. First, dihydroxyacetone phosphate (or glycerone phosphate) from glycolysis is used by the cytosolic enzyme glycerol-3-phosphate dehydrogenase [NAD(+)] to synthesize sn-glycerol 3-phosphate. Second, the mitochondrial outer membrane enzyme glycerol-3-phosphate acyltransferase esterifies an acyl-group to the sn-1 position of sn-glycerol 3-phosphate to form 1-acyl-sn-glycerol 3-phosphate (lysophosphatidic acid or LPA). Third, the enzyme 1-acyl-sn-glycerol-3-phosphate acyltransferase converts LPA into phosphatidic acid (PA or 1,2-diacyl-sn-glycerol 3-phosphate) by esterifying an acyl-group to the sn-2 position of the glycerol backbone. PA is then transferred to the inner mitochondrial membrane to continue cardiolipin synthesis. Fourth, magnesium-dependent phosphatidate cytidylyltransferase catalyzes the conversion of PA into CDP-diacylglycerol. Fifth, CDP-diacylglycerol--glycerol-3-phosphate 3-phosphatidyltransferase synthesizes phosphatidylglycerophosphate (PGP). Sixth, phosphatidylglycerophosphatase and protein-tyrosine phosphatase dephosphorylates PGP to form phosphatidylglycerol (PG). Last, cardiolipin synthase catalyzes the synthesis of cardiolipin by transferring a phosphatidyl group from a second CDP-diacylglycerol to PG. It requires a divalent metal cation cofactor.

Reactions among these elements:
1. Dihydroxyacetone phosphate + NADH => Glycerol 3-phosphate + NAD; catalysed by Glycerol-3-phosphate dehydrogenase [NAD(+)], cytoplasmic (Gpd1)
2. Isotetradecanoyl-CoA + Glycerol 3-phosphate => Coenzyme A + LysoPA(i-14:0/0:0); catalysed by Glycerol-3-phosphate acyltransferase

Proteins:
Glycerol-3-phosphate dehydrogenase [NAD(+)], cytoplasmic (Gpd1, P13707); Glycerol-3-phosphate dehydrogenase [NAD(+)], cytoplasmic (Gpd1, Q5DTS5); 1-Acyl-sn-glycerol-3-phosphate acyltransferase epsilon (Agpat5, Q9D1E8); 1-acyl-sn-glycerol-3-phosphate acyltransferase epsilon (Agpat5, Q8CGN6); Phosphatidate cytidylyltransferase 2 (Cds2, Q99L43); Phosphatidate cytidylyltransferase 2 (Cds2, Q6NSU1); CDP-diacylglycerol--glycerol-3-phosphate 3-phosphatidyltransferase, mitochondrial (Pgs1, Q8BHF7); CDP-diacylglycerol--glycerol-3-phosphate 3-phosphatidyltransferase, mitochondrial (Pgs1, Q8R4R7); Phosphatidylglycerophosphatase and protein-tyrosine phosphatase 1 (Ptpmt1, Q66GT5); Phosphatidylglycerophosphatase and protein-tyrosine phosphatase 1 (Ptpmt1, Q9D622); Glycerol-3-phosphate acyltransferase; Cardiolipin synthase

Genes in the diagram:
Gpam, Crls1

Metabolites:
Coenzyme A; Cytidine monophosphate; Cytidine triphosphate; Dihydroxyacetone phosphate; Glycerol 3-phosphate; Heneicosanoyl-CoA; Hydrogen Ion; Isotetradecanoyl-CoA; LysoPA(i-14:0/0:0); NAD; NADH; PG(16:0/16:0); Phosphate; Pyrophosphate; Water